One subsystem of mutant_pgi (IdunBurgos/SteadierCom-Case-Studies), a genome-scale metabolic model of an organism or community that the file does not name: 221 reactions and 186 genes.
The model file names no subsystems; reactions are grouped by the subsystem or pathway that their identifiers have in BiGG, VMH, KEGG or MetaCyc, so a group may be only a fragment of its pathway.

- D-Ribulose 5-phosphate => 3,4-dihydroxy-2-butanone 4-phosphate + Formate + H+ in the cytosol. 3,4-Dihydroxy-2-butanone-4-phosphate synthase (EC 4.1.99.12), encoded by ribB.
- 4-(1-D-Ribitylamino)-5-aminouracil + 3,4-dihydroxy-2-butanone 4-phosphate => 6,7-Dimethyl-8-(1-D-ribityl)lumazine + 2 H2O + Phosphate in the cytosol. Riboflavin synthase (EC 2.5.1.9, 2.5.1.78), encoded by ribE.
- 2 6,7-Dimethyl-8-(1-D-ribityl)lumazine => 4-(1-D-Ribitylamino)-5-aminouracil + Riboflavin in the cytosol. Riboflavin synthase (EC 2.5.1.9), encoded by ribC.
- ATP + Riboflavin => ADP + FMN + H+ in the cytosol. Riboflavin kinase (EC 2.7.1.26), encoded by ribF.
- ATP + FMN + H+ => FAD + Diphosphate in the cytosol. FMN adenylyltransferase (EC 2.7.7.2), encoded by ribF.
- FMN + H+ + NADPH => Reduced FMN + NADP+ in the cytosol. FMN reductase (EC 1.5.1.38, 1.5.1.39, 1.5.1.-), encoded by fre or ssuE or (cysJ and cysI).
- FMN + H+ + NADH => Reduced FMN + NAD+ in the cytosol. FMN reductase (EC 1.5.1.41, 1.5.1.42, 1.5.1.36, 1.5.1.39, 1.5.1.-), encoded by ssuE or fre.
- H+ + NADPH + Riboflavin => NADP+ + Reduced riboflavin in the cytosol. Flavin reductase (EC 1.5.1.41, 1.5.1.30), encoded by fre or (cysJ and cysI).
- H+ + NADH + Riboflavin => NAD+ + Reduced riboflavin in the cytosol. Flavin reductase (NAD) (EC 1.5.1.41, 1.5.1.36), encoded by fre.
- Oxidized glutathione + H+ + NADPH <=> 2 Reduced glutathione + NADP+ in the cytosol. Glutathione oxidoreductase (EC 1.8.1.7), encoded by gor.
- Formaldehyde + Reduced glutathione <=> Hydroxymethylglutathione in the cytosol. Formaldehyde glutathione ligase (spontaneous) (EC 4.4.1.22), spontaneous (no gene).
- Hydroxymethylglutathione + NAD+ <=> S-Formylglutathione + H+ + NADH in the cytosol. Formaldehyde dehydrogenase (EC 1.1.1.284), encoded by frmA.
- S-Formylglutathione + H2O => Formate + Reduced glutathione + H+ in the cytosol. S-Formylglutathione hydralase (EC 3.1.2.12), encoded by yeiG or frmB.
- H2O + NAD+ => AMP + 2 H+ + NMN in the cytosol. NAD diphosphatase (EC 3.6.1.22, 3.6.1.9), encoded by nudC or ligA.
- ATP + H+ + NMN => NAD+ + Diphosphate in the cytosol. Nicotinamide-nucleotide adenylyltransferase (EC 2.7.7.18, 2.7.7.1), encoded by nadR or nadD.
- H2O + NMN => Ammonium + Nicotinate D-ribonucleotide in the cytosol. Nicotinamide-nucleotide amidase (EC 3.5.1.42), encoded by pncC.
- 5,6-Dimethylbenzimidazole + Nicotinate D-ribonucleotide => N1-(5-Phospho-alpha-D-ribosyl)-5,6-dimethylbenzimidazole + H+ + Nicotinate in the cytosol. Nicotinate-nucleotide dimethylbenzimidazole phosphoribosyltransferase (EC 2.4.2.21), encoded by cobT.
- N1-(5-Phospho-alpha-D-ribosyl)-5,6-dimethylbenzimidazole + H2O => Phosphate + N1-(alpha-D-ribosyl)-5,6-dimethylbenzimidazole in the cytosol. Alpha-ribazole 5-phosphate phosphatase (EC 3.1.3.73), encoded by cobC.
- Adenosine-GDP-cobinamide + N1-(alpha-D-ribosyl)-5,6-dimethylbenzimidazole => Adenosylcobalamin + GMP + H+ in the cytosol. Adenosylcobalamin 5'-phosphate synthase (EC 2.7.8.26), encoded by cobS.
- ATP + Cob(I)alamin + H+ <=> Adenosylcobalamin + Inorganic triphosphate in the cytosol. Cob(I)alamin adenosyltransferase (EC 2.5.1.17), encoded by btuR.
- ATP + Cobinamide + H+ <=> Adenosyl cobinamide + Inorganic triphosphate in the cytosol. Cobinamide adenyltransferase (EC 2.5.1.17), encoded by btuR.
- Adenosyl cobinamide + ATP => Adenosyl cobinamide phosphate + ADP + H+ in the cytosol. Adenosyl cobinamide kinase (EC 2.7.1.156), encoded by cobU.
- Adenosyl cobinamide phosphate + GTP + H+ => Adenosine-GDP-cobinamide + Diphosphate in the cytosol. Adenosyl cobinamide phosphate guanyltransferase (EC 2.7.7.62), encoded by cobU.
- ATP + H2O + Nicotinate + 5-Phospho-alpha-D-ribose 1-diphosphate => ADP + Nicotinate D-ribonucleotide + Phosphate + Diphosphate in the cytosol. Nicotinic acid mononucleotide pyrophosphorylase (EC 6.3.4.21), encoded by pncB.
- H2O + NMN => H+ + Nicotinamide + Alpha-D-Ribose 5-phosphate in the cytosol. NMN nucleosidase (EC 3.2.2.14), no gene assigned.
- H2O + Nicotinamide => Nicotinate + Ammonium in the cytosol. Nicotinamidase (EC 3.5.1.19), encoded by pncA.
- 4-Amino-5-hydroxymethyl-2-methylpyrimidine + ATP => 4-Amino-2-methyl-5-phosphomethylpyrimidine + ADP + H+ in the cytosol. Hydroxymethylpyrimidine kinase (ATP) (EC 2.7.1.49), encoded by thiD or pdxK.
- 4-Amino-2-methyl-5-phosphomethylpyrimidine + ATP => 2-Methyl-4-amino-5-hydroxymethylpyrimidine diphosphate + ADP in the cytosol. Phosphomethylpyrimidine kinase (EC 2.7.4.7), encoded by thiD.
- 2-Methyl-4-amino-5-hydroxymethylpyrimidine diphosphate + 4-Methyl-5-(2-phosphoethyl)-thiazole + H+ => Diphosphate + Thiamin monophosphate in the cytosol. Thiamine-phosphate diphosphorylase (EC 2.5.1.3), encoded by thiE.
- ATP + Thiamin monophosphate => ADP + Thiamine diphosphate in the cytosol. Thiamine-phosphate kinase (EC 2.7.4.16), encoded by thiL.
- H2O + Thiamine diphosphate => H+ + Phosphate + Thiamin monophosphate in the cytosol. Thiamin pyrophosphatase (EC 3.6.1.-, 3.6.1.15), encoded by nudJ.
- ADP + H+ + Thiamine diphosphate => Adenosine thiamine triphosphate + Phosphate in the cytosol. ThDP adenylyl transferase (EC 2.7.7), no gene assigned.
- 2-Methyl-4-amino-5-hydroxymethylpyrimidine diphosphate + H2O => 4-Amino-2-methyl-5-phosphomethylpyrimidine + H+ + Phosphate in the cytosol. 2-Methyl-4-amino-5-hydroxymethylpyrimidine diphosphatase, encoded by cof or nudJ.
- ATP + NAD+ => ADP + H+ + NADP+ in the cytosol. NAD kinase (EC 2.7.1.23), encoded by nadK.
- Chorismate <=> Isochorismate in the cytosol. Isochorismate synthase (EC 5.4.4.2), encoded by menF.
- H2O + Isochorismate => 2,3-Dihydro-2,3-dihydroxybenzoate + Pyruvate in the cytosol. Isochorismatase (EC 3.3.2.1), encoded by entB.
- 2,3-Dihydro-2,3-dihydroxybenzoate + NAD+ <=> 2,3-Dihydroxybenzoate + H+ + NADH in the cytosol. 2,3-dihydro-2,3-dihydroxybenzoate dehydrogenase (EC 1.3.1.28), encoded by entA.
- 2,3-Dihydroxybenzoate + ATP + H+ => (2,3-Dihydroxybenzoyl)adenylate + Diphosphate in the cytosol. 2,3-dihydroxybenzoate adenylate synthase (EC 2.7.7.58), encoded by entE.
- 3 (2,3-Dihydroxybenzoyl)adenylate + 3 L-seryl-AMP => 6 AMP + Enterochelin + 9 H+ in the cytosol. Enterochelin synthase, encoded by entD.
- Glyceraldehyde 3-phosphate + H+ + Pyruvate => CO2 + 1-deoxy-D-xylulose 5-phosphate in the cytosol. 1-deoxy-D-xylulose 5-phosphate synthase (EC 2.2.1.7), encoded by dxs.
- 1-deoxy-D-xylulose 5-phosphate + H+ + NADPH => 2-C-methyl-D-erythritol 4-phosphate + NADP+ in the cytosol. 1-deoxy-D-xylulose reductoisomerase (EC 1.1.1.267), encoded by dxr.
- 2-C-methyl-D-erythritol 4-phosphate + CTP + H+ => 4-(cytidine 5'-diphospho)-2-C-methyl-D-erythritol + Diphosphate in the cytosol. 2-C-methyl-D-erythritol 4-phosphate cytidylyltransferase (EC 2.7.7.60), encoded by ispD.
- 4-(cytidine 5'-diphospho)-2-C-methyl-D-erythritol + ATP => 2-phospho-4-(cytidine 5'-diphospho)-2-C-methyl-D-erythritol + ADP + H+ in the cytosol. 4-(cytidine 5'-diphospho)-2-C-methyl-D-erythritol kinase (EC 2.7.1.148), encoded by ispE.
- 2-phospho-4-(cytidine 5'-diphospho)-2-C-methyl-D-erythritol => 2-C-methyl-D-erythritol 2,4-cyclodiphosphate + CMP in the cytosol. 2-C-methyl-D-erythritol 2,4-cyclodiphosphate synthase (EC 4.6.1.12), encoded by ispF.
- 2-C-methyl-D-erythritol 2,4-cyclodiphosphate + 2 Flavodoxin reduced + H+ => 2 Flavodoxin semi oxidized + 1-hydroxy-2-methyl-2-(E)-butenyl 4-diphosphate + H2O in the cytosol. 2C-methyl-D-erythritol 2,4 cyclodiphosphate dehydratase, encoded by (ispG and fldB) or (ispG and fldA).
- 1-hydroxy-2-methyl-2-(E)-butenyl 4-diphosphate + H+ + NADH => Dimethylallyl diphosphate + H2O + NAD+ in the cytosol. 1-hydroxy-2-methyl-2-(E)-butenyl 4-diphosphate reductase (dmpp) (EC 1.17.1.2), encoded by ispH.
- Dimethylallyl diphosphate + Isopentenyl diphosphate => Geranyl diphosphate + Diphosphate in the cytosol. Dimethylallyltranstransferase (EC 2.5.1.1), encoded by ispA.
- Geranyl diphosphate + Isopentenyl diphosphate => Farnesyl diphosphate + Diphosphate in the cytosol. Geranyltranstransferase (EC 2.5.1.10), encoded by ispA.
- Farnesyl diphosphate + 8 Isopentenyl diphosphate => 8 Diphosphate + Undecaprenyl diphosphate in the cytosol. Undecaprenyl diphosphate synthase (EC 2.5.1.31), encoded by ispU.
- Farnesyl diphosphate + H2O + Protoheme => Heme O + Diphosphate in the cytosol. Heme O synthase (EC 2.5.1.-), encoded by cyoE.
- Farnesyl diphosphate + 5 Isopentenyl diphosphate => All-trans-Octaprenyl diphosphate + 5 Diphosphate in the cytosol. Octaprenyl pyrophosphate synthase (EC 2.5.1.90), encoded by ispB.
- 4-Hydroxybenzoate + All-trans-Octaprenyl diphosphate => 3-Octaprenyl-4-hydroxybenzoate + Diphosphate in the cytosol. Hydroxybenzoate octaprenyltransferase (EC 2.5.1.39), encoded by ubiA.
- 3-Octaprenyl-4-hydroxybenzoate + H+ => 2-Octaprenylphenol + CO2 in the cytosol. Octaprenyl-hydroxybenzoate decarboxylase (EC 4.1.1.98), encoded by ubiD.
- 2-Octaprenylphenol + 2 ATP + 3 H2O + NAD+ => 2-Octaprenyl-6-hydroxyphenol + 2 ADP + 3 H+ + NADH + 2 Phosphate in the cytosol. 2-Octaprenylphenol hydroxylase (anaerobic), no gene assigned.
- 2-Octaprenyl-6-hydroxyphenol + S-Adenosyl-L-methionine => 2-Octaprenyl-6-methoxyphenol + S-Adenosyl-L-homocysteine + H+ in the cytosol. 2-octaprenyl-6-hydroxyphenol methylase (EC 2.1.1.222), encoded by ubiG.
- 2-Octaprenyl-6-methoxyphenol + H+ + NADPH + O2 => 2-Octaprenyl-6-methoxy-1,4-benzoquinol + H2O + NADP+ in the cytosol. 2-octaprenyl-6-methoxyphenol hydroxylase (NADPH), encoded by ubiH.
- 2-Octaprenyl-6-methoxy-1,4-benzoquinol + S-Adenosyl-L-methionine => 2-Octaprenyl-3-methyl-6-methoxy- 1,4-benzoquinol + S-Adenosyl-L-homocysteine + H+ in the cytosol. 2-Octaprenyl-6-methoxy-benzoquinol methylase (EC 2.1.1.201), encoded by ubiE.
- 2-Octaprenyl-3-methyl-6-methoxy- 1,4-benzoquinol + 2 ATP + 3 H2O + NAD+ => 2-Octaprenyl-3-methyl-5-hydroxy-6-methoxy-1,4-benzoquinol + 2 ADP + 3 H+ + NADH + 2 Phosphate in the cytosol. 2-Octaprenyl-3-methyl-6-methoxy-1,4-benzoquinol hydroxylase (anaerobic), no gene assigned.
- 2-Octaprenyl-3-methyl-5-hydroxy-6-methoxy-1,4-benzoquinol + S-Adenosyl-L-methionine => S-Adenosyl-L-homocysteine + H+ + Ubiquinol-8 in the cytosol. 3-Dimethylubiquinonol 3-methyltransferase (EC 2.1.1.64), encoded by ubiG.
- 2-Octaprenyl-3-methyl-6-methoxy- 1,4-benzoquinol + H+ + NADPH + O2 => 2-Octaprenyl-3-methyl-5-hydroxy-6-methoxy-1,4-benzoquinol + H2O + NADP+ in the cytosol. 2-Octaprenyl-3-methyl-6-methoxy-1,4-benzoquinol hydroxylase (NADPHl), encoded by ubiF.
- 2-Octaprenylphenol + H+ + NADPH + O2 => 2-Octaprenyl-6-hydroxyphenol + H2O + NADP+ in the cytosol. 2-Octaprenylphenol hydroxylase (NADPH), encoded by ubiI.
- 1,4-Dihydroxy-2-naphthoate + H+ + All-trans-Octaprenyl diphosphate => 2-Demethylmenaquinol 8 + CO2 + Diphosphate in the cytosol. 1,4-dihydroxy-2-naphthoate octaprenyltransferase (EC 2.5.1.74), encoded by menA.
- 2-Demethylmenaquinol 8 + S-Adenosyl-L-methionine => S-Adenosyl-L-homocysteine + H+ + Menaquinol 8 in the cytosol. S-adenosylmethione:2-demthylmenaquinole methyltransferase (menaquinone 8) (EC 2.1.1.163), encoded by ubiE.
- Isopentenyl diphosphate <=> Dimethylallyl diphosphate in the cytosol. Isopentenyl-diphosphate D-isomerase (EC 5.3.3.2), encoded by idi.
- 1-hydroxy-2-methyl-2-(E)-butenyl 4-diphosphate + H+ + NADH => H2O + Isopentenyl diphosphate + NAD+ in the cytosol. 1-hydroxy-2-methyl-2-(E)-butenyl 4-diphosphate reductase (ipdp) (EC 1.17.1.2), encoded by ispH.
- 1-deoxy-D-xylulose 5-phosphate + NAD+ + O-Phospho-4-hydroxy-L-threonine => CO2 + 2 H2O + H+ + NADH + Pyridoxine 5'-phosphate + Phosphate in the cytosol. Pyridoxine 5'-phosphate synthase, encoded by pdxJ and pdxA.
- H2O + Pyridoxine 5'-phosphate => Phosphate + Pyridoxine in the cytosol. Pyridoxine 5-phosphate phosphatase (EC 3.1.3.74), encoded by ybhA.
- ATP + Pyridoxine => ADP + H+ + Pyridoxine 5'-phosphate in the cytosol. Pyridoxine kinase (EC 2.7.1.35), encoded by pdxK.
- O2 + Pyridoxine 5'-phosphate => Hydrogen peroxide + Pyridoxal 5'-phosphate in the cytosol. Pyridoxine 5'-phosphate oxidase (EC 1.4.3.5), encoded by pdxH.
- L-Alanine + Pyridoxal 5'-phosphate => Pyridoxamine 5'-phosphate + Pyruvate in the cytosol. Alanine transaminase, encoded by ltaE or glyA.
- H2O + O2 + Pyridoxamine 5'-phosphate => Hydrogen peroxide + Ammonium + Pyridoxal 5'-phosphate in the cytosol. Pyridoxamine 5'-phosphate oxidase (EC 1.4.3.5), encoded by pdxH.
- D-Alanine + Pyridoxal 5'-phosphate => Pyridoxamine 5'-phosphate + Pyruvate in the cytosol. D-alanine transaminase, encoded by glyA or ltaE.
- H2O + Pyridoxamine 5'-phosphate => Phosphate + Pyridoxamine in the cytosol. Hypothetical enyme (EC 3.1.3.74), no gene assigned.
- ATP + Pyridoxamine => ADP + H+ + Pyridoxamine 5'-phosphate in the cytosol. Pyridoxamine kinase (EC 2.7.1.35), encoded by pdxK.
- H2O + Pyridoxal 5'-phosphate => Phosphate + Pyridoxal in the cytosol. Pyridoxal 5-phosphate phosphatase (EC 3.1.3.74), encoded by cof or yigL or ybhA or umpH.
- ATP + Pyridoxal => ADP + H+ + Pyridoxal 5'-phosphate in the cytosol. Pyridoxal kinase (EC 2.7.1.35), encoded by pdxK or pdxY.
- NAD+ + Pyridoxine 5'-phosphate => H+ + NADH + Pyridoxal 5'-phosphate in the cytosol. Pyridoxine 5'-phosphate oxidase (anaerboic, no gene assigned.
- ATP + Dehydroglycine + 1-deoxy-D-xylulose 5-phosphate + H+ + IscS with bound sulfur + NADPH => 4-Methyl-5-(2-phosphoethyl)-thiazole + AMP + CO2 + 2 H2O + IscS sulfur acceptor protein + NADP+ + Diphosphate in the cytosol. Thiazole phosphate synthesis, encoded by thiI and thiH and iscS and thiF and thiS.
- L-Cysteine + IscS sulfur acceptor protein => L-Alanine + IscS with bound sulfur in the cytosol. ISC Cysteine desulfuration, encoded by iscS.
- L-Alanine + Pimeloyl-[acyl-carrier protein] => 8-Amino-7-oxononanoate + Acyl carrier protein + CO2 in the cytosol. 8-amino-7-oxononanoate synthase (EC 2.3.1.47), encoded by bioF.
- 8-Amino-7-oxononanoate + S-Adenosyl-L-methionine <=> S-Adenosyl-4-methylthio-2-oxobutanoate + 7,8-Diaminononanoate in the cytosol. Adenosylmethionine-8-amino-7-oxononanoate transaminase (EC 2.6.1.62), encoded by bioA.
- ATP + CO2 + 7,8-Diaminononanoate => ADP + Dethiobiotin + 3 H+ + Phosphate in the cytosol. Dethiobiotin synthase (EC 6.3.3.3), encoded by bioD.
- [2Fe-2S] iron-sulfur cluster + S-Adenosyl-L-methionine + Dethiobiotin => [2Fe-1S] desulfurated iron-sulfur cluster + Biotin + 5'-Deoxyadenosine + H+ + L-Methionine in the cytosol. Biotin synthase, encoded by bioB.
- [2Fe-1S] desulfurated iron-sulfur cluster + ATP + H2O + SufBCD scaffold complex + SufSE with bound sulfur => ADP + 5 H+ + Phosphate + SufBCD with bound [2Fe-2S] cluster + SufSE sulfur acceptor complex in the cytosol. SUF [2Fe-2S] regeneration, encoded by sufS and sufE and sufC and sufD and sufB.
- 4 H+ + SufBCD with bound [2Fe-2S] cluster => [2Fe-2S] iron-sulfur cluster + SufBCD scaffold complex in the cytosol. SUF [2Fe-2S] Transfer, encoded by sufC and sufD and sufA and sufB.
- ATP + FADH2 + 2 Fe2+ + H2O + SufBCD scaffold complex + 2 SufSE with bound sulfur => ADP + FAD + 7 H+ + Phosphate + SufBCD with bound [2Fe-2S] cluster + 2 SufSE sulfur acceptor complex in the cytosol. SUF [2Fe-2S] Synthesis, encoded by sufS and sufB and sufD and sufC and sufE.
- ATP + FADH2 + 2 Fe2+ + H2O + SufBCD with bound [2Fe-2S] cluster + 2 SufSE with bound sulfur => ADP + FAD + 7 H+ + Phosphate + SufBCD with two bound [2Fe-2S] clusters + 2 SufSE sulfur acceptor complex in the cytosol. SUF [2Fe-2S] Synthesis II, encoded by sufS and sufB and sufD and sufC and sufE.
- FADH2 + 2 H+ + SufBCD with two bound [2Fe-2S] clusters => FAD + SufBCD with bound [4Fe-4S] cluster in the cytosol. SUF [4Fe-4S] Reduction, encoded by sufC and sufD and sufB.
- 4 H+ + SufBCD with bound [4Fe-4S] cluster => [4Fe-4S] iron-sulfur cluster + SufBCD scaffold complex in the cytosol. SUF [4Fe-4S] Transfer, encoded by sufC and sufD and sufA and sufB.
- [4Fe-4S] iron-sulfur cluster + 2 S-Adenosyl-L-methionine + H+ + NAD+ + Octanoate (protein bound) => [2Fe-2S] iron-sulfur cluster + 2 5'-Deoxyadenosine + 2 Fe2+ + Lipoate (protein bound) + 2 L-Methionine + NADH in the cytosol. Lipoate synthase, encoded by lipA.
- 5'-Deoxyadenosine + H2O => 5'-deoxyribose + Adenine in the cytosol. 5'-deoxyadenosine nuclosidase, encoded by mtn.
- Fe2+ + Protoporphyrin => 2 H+ + Protoheme in the cytosol. Ferrochelatase (EC 4.99.1.1), encoded by hemH or yfeX or efeB.
- Fe2+ + Sirohydrochlorin => 3 H+ + Siroheme in the cytosol. Sirohydrochlorin ferrochelatase (EC 4.99.1.4), encoded by cysG.
- FADH2 + 2 Fe2+ + 2 IscS with bound sulfur + IscU scaffold protein => FAD + 6 H+ + 2 IscS sulfur acceptor protein + IscU with bound [2Fe-2S] cluster in the cytosol. ISC [2Fe-2S] Synthesis, encoded by iscS and iscU.
- 4 H+ + IscU with bound [2Fe-2S] cluster => [2Fe-2S] iron-sulfur cluster + IscU scaffold protein in the cytosol. ISC [2Fe-2S] Transfer, encoded by iscU and iscA.
- [2Fe-1S] desulfurated iron-sulfur cluster + IscS with bound sulfur + IscU scaffold protein => 4 H+ + IscS sulfur acceptor protein + IscU with bound [2Fe-2S] cluster in the cytosol. ISC [2Fe-2S] regeneration, encoded by iscU and iscS.
- FADH2 + 2 Fe2+ + 2 IscS with bound sulfur + IscU with bound [2Fe-2S] cluster => FAD + 6 H+ + 2 IscS sulfur acceptor protein + IscU with two bound [2Fe-2S] clusters in the cytosol. ISC [2Fe-2S] Synthesis II, encoded by iscS and iscU.
- FADH2 + 2 H+ + IscU with two bound [2Fe-2S] clusters => FAD + IscU with bound [4Fe-4S] cluster in the cytosol. ISC [4Fe-4S] Reduction, encoded by iscU.
- 4 H+ + IscU with bound [4Fe-4S] cluster => [4Fe-4S] iron-sulfur cluster + IscU scaffold protein in the cytosol. ISC [4Fe-4S] Transfer, encoded by iscU and iscA.
- 2 [4Fe-4S] iron-sulfur cluster + Hydrogen peroxide + 2 H+ => 2 [3Fe-4S] damaged iron-sulfur cluster + 2 Iron (Fe3+) + 2 H2O in the cytosol. Iron-sulfur cluster damage (peroxide, spontaneous), spontaneous (no gene).
- [3Fe-4S] damaged iron-sulfur cluster + Fe2+ => [4Fe-4S] iron-sulfur cluster in the cytosol. Iron-sulfur cluster repair, encoded by ytfE.
- 2 [4Fe-4S] iron-sulfur cluster + 2 H+ + 2 Nitric oxide => 2 [3Fe-4S] damaged iron-sulfur cluster + 2 Iron (Fe3+) + H2O + Nitrous oxide in the cytosol. Iron-sulfur cluster damage (nitrous oxide, spontaneous), spontaneous (no gene).
- FADH2 + 2 Iron (Fe3+) => FAD + 2 Fe2+ + 2 H+ in the cytosol. Fe(III) reduction, encoded by fre.
- L-Cysteine + SufSE sulfur acceptor complex => L-Alanine + SufSE with bound sulfur in the cytosol. SUF Cysteine desulfuration, encoded by sufS and sufE.
- IscS with bound sulfur + MoaD Protein with bound AMP + NADH => AMP + IscS sulfur acceptor protein + MoaD Protein with thiocarboxylate + NAD+ in the cytosol. MoaD sulfuration (nadh, assumed), encoded by moaD and iscS.
- Cyclic pyranopterin monophosphate + Copper + 2 MoaD Protein with thiocarboxylate => 5 H+ + 2 MoaD Protein with carboxylate + Molybdopterin in the cytosol. Molybdopterin synthase, encoded by moaE and moaD.
- ATP + H+ + MoaD Protein with carboxylate => MoaD Protein with bound AMP + Diphosphate in the cytosol. Molybdopterin synthase sulfurylase, encoded by moeB.
- ATP + H+ + Molybdopterin => Adenylated molybdopterin + Diphosphate in the cytosol. Molybdopterin adenylyltransferase (EC 2.7.7.75), encoded by mog.
- Molybdenum cofactor + Adenylated molybdopterin => AMP + Bis-molybdenum cofactor + Copper in the cytosol. Bis-molybdenum cofactor synthase, encoded by moeA.
- Bis-molybdenum cofactor + GTP + H+ => Bis-molybdopterin mono-guanine dinucleotide + Diphosphate in the cytosol. Bis-molybdopterin guanine dinucleotide synthase (single GDP), encoded by mobA or (mobA and mobB).
- Bis-molybdopterin mono-guanine dinucleotide + GTP + H+ => Bis-molybdopterin guanine dinucleotide + Diphosphate in the cytosol. Bis-molybdopterin guanine dinucleotide synthase, encoded by (mobA and mobB) or mobA.
- Adenylated molybdopterin + Tungsten binding cofactor => AMP + Tungsten bispterin cofactor + Copper in the cytosol. Tungsten bispterin cofactor synthase, encoded by moeA.
- Tungsten bispterin cofactor + GTP + H+ => Tungsten bispterin cofactor mono-guanine dinucleotide + Diphosphate in the cytosol. Tungsten bispterin guanine dinucleotide synthase (single GDP), encoded by (mobA and mobB) or mobA.
- Tungsten bispterin cofactor mono-guanine dinucleotide + GTP + H+ => Tungsten bispterin cofactor guanine dinucleotide + Diphosphate in the cytosol. Tungsten bispterin guanine dinucleotide synthase, encoded by (mobA and mobB) or mobA.
- 2 H+ + Adenylated molybdopterin + Tungstate => AMP + Copper + H2O + Tungsten binding cofactor in the cytosol. Tungsten pterin cofactor synthase, encoded by moeA.
- 2 H+ + Molybdate + Adenylated molybdopterin => AMP + Copper + H2O + Molybdenum cofactor in the cytosol. Molybdenum cofactor synthase, encoded by moeA.
- GTP + H+ + Molybdenum cofactor => Molybdopterin guanine dinucleotide + Diphosphate in the cytosol. Molybdopterin guanine dinucleotide synthase, encoded by (mobA and mobB) or mobA.
- CTP + H+ + Molybdenum cofactor => Molybdopterin cytosine dinucleotide + Diphosphate in the cytosol. Molybdopterin cytidine dinucleotide synthase, encoded by mocA.
- 2-Oxoglutarate + H+ + Isochorismate => 2-succinyl-5-enolpyruvyl-6-hydroxy-3-cyclohexene-1-carboxylate + CO2 in the cytosol. 2-succinyl-5-enolpyruvyl-6-hydroxy-3-cyclohexene-1-carboxylate synthase (EC 2.2.1.9), encoded by menD.
- 2-succinyl-5-enolpyruvyl-6-hydroxy-3-cyclohexene-1-carboxylate => 2-Succinyl-6-hydroxy-2,4-cyclohexadiene-1-carboxylate + Pyruvate in the cytosol. 2-succinyl-6-hydroxy-2,4-cyclohexadiene 1-carboxylate synthase (EC 4.2.99.20), encoded by menH.
- 2-Succinyl-6-hydroxy-2,4-cyclohexadiene-1-carboxylate => H2O + O-Succinylbenzoate in the cytosol. O-succinylbenzoate-CoA synthase (EC 4.2.1.113), encoded by menC.
- ATP + CoA + O-Succinylbenzoate => AMP + Diphosphate + O-Succinylbenzoyl-CoA in the cytosol. O-succinylbenzoate-CoA ligase (EC 6.2.1.26), encoded by menE.
- H+ + O-Succinylbenzoyl-CoA => 1,4-dihydroxy-2-napthoyl-CoA + H2O in the cytosol. 1,4-dihydroxy-2-napthoyl-CoA synthase, encoded by menB.
- 1,4-dihydroxy-2-napthoyl-CoA + H2O => CoA + 1,4-Dihydroxy-2-naphthoate + H+ in the cytosol. 1,4-dihydroxy-2-napthoyl-CoA thioesterase, encoded by menI.
- Chorismate => Isochorismate in the cytosol. Isochorismate synthase (EC 5.4.4.2), encoded by entC.
- GTP + 3 H2O => 2,5-Diamino-6-(ribosylamino)-4-(3H)-pyrimidinone 5'-phosphate + Formate + 2 H+ + Diphosphate in the cytosol. GTP cyclohydrolase II (25drapp) (EC 3.5.4.25), encoded by ribA.
- 2,5-Diamino-6-(ribosylamino)-4-(3H)-pyrimidinone 5'-phosphate + H2O + H+ => 5-Amino-6-(5'-phosphoribosylamino)uracil + Ammonium in the cytosol. Diaminohydroxyphosphoribosylaminopryrimidine deaminase (25drapp) (EC 3.5.4.26), encoded by ribD.
- 5-Amino-6-(5'-phosphoribosylamino)uracil + H+ + NADPH => 5-Amino-6-(5'-phosphoribitylamino)uracil + NADP+ in the cytosol. 5-amino-6-(5-phosphoribosylamino)uracil reductase (EC 1.1.1.193), encoded by ribD.
- 5-Amino-6-(5'-phosphoribitylamino)uracil + H2O => 4-(1-D-Ribitylamino)-5-aminouracil + Phosphate in the cytosol. Pyrimidine phosphatase (EC 3.1.3.104, 3.1.3.-), encoded by ybjI or yigB.
- Chorismate + L-Glutamine => 4-amino-4-deoxychorismate + L-Glutamate in the cytosol. 4-amino-4-deoxychorismate synthase (EC 2.6.1.85), encoded by pabB and pabA.
- 4-amino-4-deoxychorismate => 4-Aminobenzoate + H+ + Pyruvate in the cytosol. 4-aminobenzoate synthase (EC 4.1.3.38), encoded by pabC or ubiC.
- 4-Aminobenzoate + 6-hydroxymethyl-dihydropterin pyrophosphate => Dihydropteroate + Diphosphate in the cytosol. Dihydropteroate synthase (EC 2.5.1.15), encoded by folP.
- ATP + Dihydropteroate + L-Glutamate => ADP + 7,8-Dihydrofolate + H+ + Phosphate in the cytosol. Dihydrofolate synthase (EC 6.3.2.12, 6.3.2.17), encoded by folC.
- 7,8-Dihydrofolate + H+ + NADPH <=> NADP+ + 5,6,7,8-Tetrahydrofolate in the cytosol. Dihydrofolate reductase (EC 1.5.1.3), encoded by folM or folA.
- 4-aminobenzoyl-glutamate + H2O <=> 4-Aminobenzoate + L-Glutamate in the cytosol. P-aminobenzoyl-glutamate hydrolase, encoded by abgB and abgA.
- ATP + L-Glutamate + TRNA (Glu) => AMP + L-Glutamyl-tRNA(Glu) + Diphosphate in the cytosol. Glutamyl-tRNA synthetase (EC 6.1.1.17, 6.1.1.24), encoded by gltX.
- L-Glutamyl-tRNA(Glu) + H+ + NADPH => L-Glutamate 1-semialdehyde + NADP+ + TRNA (Glu) in the cytosol. Glutamyl-tRNA reductase (EC 1.2.1.70), encoded by hemA.
- L-Glutamate 1-semialdehyde <=> 5-Amino-4-oxopentanoate in the cytosol. Glutamate-1-semialdehyde aminotransferase (EC 5.4.3.8), encoded by hemL.
- 2 5-Amino-4-oxopentanoate => 2 H2O + H+ + Porphobilinogen in the cytosol. Porphobilinogen synthase (EC 4.2.1.24), encoded by hemB.
- H2O + 4 Porphobilinogen => Hydroxymethylbilane + 4 Ammonium in the cytosol. Hydroxymethylbilane synthase (EC 2.5.1.61, 4.3.1.8), encoded by hemC.
- Hydroxymethylbilane => H2O + Uroporphyrinogen III in the cytosol. Uroporphyrinogen-III synthase (EC 4.2.1.75), encoded by hemD.
- 4 H+ + Uroporphyrinogen III => 4 CO2 + Coproporphyrinogen III in the cytosol. Uroporphyrinogen decarboxylase (uroporphyrinogen III) (EC 4.1.1.37), encoded by hemE.
- Coproporphyrinogen III + 2 H+ + O2 => 2 CO2 + 2 H2O + Protoporphyrinogen IX in the cytosol. Coproporphyrinogen oxidase (O2 required) (EC 1.3.3.3), encoded by hemF.
- 1.5 O2 + Protoporphyrinogen IX => 3 H2O + Protoporphyrin in the cytosol. Protoporphyrinogen oxidase (aerobic) (EC 1.3.3.4), encoded by hemG.
- 3 Fumarate + Protoporphyrinogen IX => Protoporphyrin + 3 Succinate in the cytosol. Protoporphyrinogen oxidase (anaerobic) (EC 1.3.3.4), encoded by hemG.
- 2 S-Adenosyl-L-methionine + Coproporphyrinogen III => 2 CO2 + 2 5'-Deoxyadenosine + 2 L-Methionine + Protoporphyrinogen IX in the cytosol. Oxygen Independent coproporphyrinogen-III oxidase (EC 1.3.98.3, 1.3.99.22), encoded by hemN.
- 2 S-Adenosyl-L-methionine + Uroporphyrinogen III => 2 S-Adenosyl-L-homocysteine + Dihydrosirohydrochlorin + H+ in the cytosol. Uroporphyrinogen methyltransferase (EC 2.1.1.107), encoded by cysG.
- Dihydrosirohydrochlorin + NAD+ => H+ + NADH + Sirohydrochlorin in the cytosol. Sirohydrochlorin dehydrogenase (NAD) (EC 1.3.1.76), encoded by cysG.
- L-Glutamate + 2-Oxo-3-hydroxy-4-phosphobutanoate <=> 2-Oxoglutarate + O-Phospho-4-hydroxy-L-threonine in the cytosol. O-Phospho-4-hydroxy-L-threonine:2-oxoglutarate aminotransferase (EC 2.6.1.52), encoded by serC.
- ATP + L-Cysteine + L-Glutamate => ADP + Gamma-L-Glutamyl-L-cysteine + H+ + Phosphate in the cytosol. Gamma-glutamylcysteine synthetase (EC 6.3.2.2), encoded by gshA.
- ATP + Gamma-L-Glutamyl-L-cysteine + Glycine => ADP + Reduced glutathione + H+ + Phosphate in the cytosol. Glutathione synthetase (EC 6.3.2.3), encoded by gshB.
- FAD + H+ + NADH => FADH2 + NAD+ in the cytosol. FAD reductase (EC 1.5.1.37, 1.5.1.36, 1.5.1.45), encoded by fre.
- ATP + GTP => AMP + Guanosine 3'-diphosphate 5'-triphosphate + H+ in the cytosol. GTP diphosphokinase (EC 2.7.6.5), encoded by relA.
- Guanosine 3'-diphosphate 5'-triphosphate + H2O => H+ + Phosphate + Guanosine 3',5'-bis(diphosphate) in the cytosol. Guanosine-5'-triphosphate,3'-diphosphate diphosphatase (EC 3.6.1.40, 3.6.1.11), encoded by gpp.
- H2O + Guanosine 3',5'-bis(diphosphate) => GDP + Diphosphate in the cytosol. Guanosine-3',5'-bis(diphosphate) 3'-diphosphatase (EC 3.1.7.2), encoded by spoT.
- Guanosine 3'-diphosphate 5'-triphosphate + H2O => GTP + Diphosphate in the cytosol. Guanosine 3'-diphosphate 5'-triphosphate 3'-diphosphatase (EC 3.1.7.2), encoded by spoT.
- H2O + NAD+ => ADPribose + H+ + Nicotinamide in the cytosol. NAD nucleosidase (EC 3.5.1.-, 3.2.2.5, 3.2.2.6), no gene assigned.
- 4-Methyl-5-(2-hydroxyethyl)-thiazole + ATP => 4-Methyl-5-(2-phosphoethyl)-thiazole + ADP + H+ in the cytosol. Hydroxyethylthiazole kinase (EC 2.7.1.50), encoded by thiM.
- Apoprotein + CoA => Acyl carrier protein + H+ + Adenosine 3',5'-bisphosphate in the cytosol. Acyl-carrier protein synthase (EC 2.7.8.7), encoded by acpS or acpT.
- L-Aspartate + H+ => Beta-Alanine + CO2 in the cytosol. Aspartate 1-decarboxylase (EC 4.1.1.15, 4.1.1.11), encoded by panD.
- Beta-Alanine + ATP + (R)-Pantoate => AMP + H+ + (R)-Pantothenate + Diphosphate in the cytosol. Pantothenate synthase (EC 6.3.2.1), encoded by panC.
- ATP + (R)-Pantothenate => D-4'-Phosphopantothenate + ADP + H+ in the cytosol. Pantothenate kinase (EC 2.7.1.33), encoded by coaA.
- D-4'-Phosphopantothenate + CTP + L-Cysteine => N-((R)-4-Phosphopantothenoyl)-L-cysteine + CMP + H+ + Diphosphate in the cytosol. Phosphopantothenate-cysteine ligase (EC 6.3.2.5), encoded by dfp.
- N-((R)-4-Phosphopantothenoyl)-L-cysteine + H+ => CO2 + Pantetheine 4'-phosphate in the cytosol. Phosphopantothenoylcysteine decarboxylase (EC 4.1.1.36), encoded by dfp.
- ATP + H+ + Pantetheine 4'-phosphate => Dephospho-CoA + Diphosphate in the cytosol. Pantetheine-phosphate adenylyltransferase (EC 2.7.7.3), encoded by coaD.
- ATP + Dephospho-CoA => ADP + CoA + H+ in the cytosol. Dephospho-CoA kinase (EC 2.7.1.24), encoded by coaE.
- ATP + Dephospho-CoA => 2'-(5''-triphosphoribosyl)-3'-dephospho-CoA + Adenine in the cytosol. Triphosphoribosyl-dephospho-CoA synthase (EC 2.4.2.52), encoded by citG.
- ATP + Deamino-NAD+ + Ammonium => AMP + H+ + NAD+ + Diphosphate in the cytosol. NAD synthase (nh3) (EC 6.3.5.1, 6.3.1.5), encoded by nadE.
- ATP + 1-deoxy-D-xylulose => ADP + 1-deoxy-D-xylulose 5-phosphate + H+ in the cytosol. 1-Deoxy-D-xylulose kinase (EC 2.7.1), encoded by xylB.
- 3-Methyl-2-oxobutanoate + H2O + 5,10-Methylenetetrahydrofolate => 2-Dehydropantoate + 5,6,7,8-Tetrahydrofolate in the cytosol. 3-methyl-2-oxobutanoate hydroxymethyltransferase (EC 2.1.2.11), encoded by panB.
- 2-Dehydropantoate + H+ + NADPH => NADP+ + (R)-Pantoate in the cytosol. 2-dehydropantoate 2-reductase (EC 1.1.1.169), encoded by panE or ilvC.
- ATP + Thiamin => ADP + H+ + Thiamin monophosphate in the cytosol. Thiamine kinase (EC 2.7.1.89), encoded by thiK.
- Chorismate => 4-Hydroxybenzoate + Pyruvate in the cytosol. Chorismate pyruvate lyase (EC 4.1.3.40), encoded by ubiC or pabC.
- D-biotin d-sulfoxide + H+ + NADPH => Biotin + H2O + NADP+ in the cytosol. Biotin sulfoxide reductase (EC 1.-.-.-), encoded by bisC.
- D-biotin d-sulfoxide + H+ + NADH => Biotin + H2O + NAD+ in the cytosol. Biotin sulfoxide reductase, encoded by bisC.
- GTP + H2O => 2-Amino-4-hydroxy-6-(erythro-1,2,3-trihydroxypropyl)dihydropteridine triphosphate + Formate + H+ in the cytosol. GTP cyclohydrolase I (EC 3.5.4.16), encoded by folE.
- 2-Amino-4-hydroxy-6-(erythro-1,2,3-trihydroxypropyl)dihydropteridine triphosphate + H2O => Dihydroneopterin monophosphate + H+ + Diphosphate in the cytosol. Dihydroneopterin triphosphate pyrophosphatase (EC 3.6.1.67), encoded by nudB or mutT.
- Dihydroneopterin monophosphate + H2O => Dihydroneopterin + Phosphate in the cytosol. Dihydroneopterin monophosphate dephosphorylase (EC 3.6.1.-), no gene assigned.
- Dihydroneopterin <=> Dihydromonapterin in the cytosol. Dihydroneopterin epimerase, encoded by folB.
- Dihydromonapterin + H+ + NADPH => NADP+ + Tetrahydromonapterin in the cytosol. Dihydromonapterin reductase, encoded by folM.
- Dihydroneopterin <=> 6-hydroxymethyl dihydropterin + Glycolaldehyde in the cytosol. Dihydroneopterin aldolase reversible (EC 4.1.2.25), encoded by folB.
- 6-hydroxymethyl dihydropterin + ATP => 6-hydroxymethyl-dihydropterin pyrophosphate + AMP + H+ in the cytosol. 6-hydroxymethyl-dihydropterin pyrophosphokinase (EC 2.7.6.3), encoded by folK.
- 2-Amino-4-hydroxy-6-(erythro-1,2,3-trihydroxypropyl)dihydropteridine triphosphate <=> Dihydromonapterin-triphosphate in the cytosol. Dihydroneopterin triphosphate 2'-epimerase (EC 5.1.99.), encoded by folX.
- 2-Amino-4-hydroxy-6-(erythro-1,2,3-trihydroxypropyl)dihydropteridine triphosphate + H2O => Acetaldehyde + 6-carboxy-5,6,7,8-tetrahydropterin + H+ + Inorganic triphosphate in the cytosol. 6-carboxy-5,6,7,8-tetrahydropterin synthase (EC 4.1.2.50), encoded by queD.
- 6-carboxy-5,6,7,8-tetrahydropterin + H+ => 7-deaza-7-carboxyguanine + Ammonium in the cytosol. 7-deaza-7-carboxyguanine synthase (EC 4.3.99.3), no gene assigned.
- ATP + 7-deaza-7-carboxyguanine + Ammonium => ADP + H2O + H+ + Phosphate + 7-cyano-7-carbaguanine in the cytosol. 7-cyano-7-carbaguanine synthase (EC 6.3.4.20), encoded by queC.
- 3 H+ + 2 NADPH + 7-cyano-7-carbaguanine => 2 NADP+ + 7-aminomethyl-7-deazaguanine in the cytosol. 7-cyano-7-deazaguanine reductase (EC 1.7.1.13), encoded by queF.
- L-Aspartate + Ubiquinone-8 => H+ + Iminoaspartate + Ubiquinol-8 in the cytosol. L-aspartate oxidase, encoded by nadB.
- Dihydroxyacetone phosphate + Iminoaspartate => 2 H2O + Phosphate + Quinolinate in the cytosol. Quinolinate synthase (EC 2.5.1.72), encoded by nadA.
- 2 H+ + 5-Phospho-alpha-D-ribose 1-diphosphate + Quinolinate => CO2 + Nicotinate D-ribonucleotide + Diphosphate in the cytosol. Nicotinate-nucleotide diphosphorylase (carboxylating) (EC 2.4.2.19), encoded by nadC.
- L-Aspartate + Fumarate => H+ + Iminoaspartate + Succinate in the cytosol. L-aspartate oxidase (EC 1.5.99), encoded by nadB.
- L-Aspartate + Menaquinone 8 => H+ + Iminoaspartate + Menaquinol 8 in the cytosol. L-aspartate oxidase, encoded by nadB.
- L-Aspartate + O2 => Hydrogen peroxide + H+ + Iminoaspartate in the cytosol. L-aspartate oxidase (EC 1.4.3.16), encoded by nadB.
- 2,3-dihydroxybenzoylserine + H2O => 2,3-Dihydroxybenzoate + L-Serine in the cytosol. 2,3-dihydroxybenzoylserine hydrolase, no gene assigned.
- ATP + H+ + L-Serine <=> Diphosphate + L-seryl-AMP in the cytosol. (L-seryl)adenylate synthase, encoded by entF.
- ATP + GDP => AMP + H+ + Guanosine 3',5'-bis(diphosphate) in the cytosol. GDP diphosphokinase (EC 2.7.6.5), encoded by relA or spoT.
- H2O + NADP+ => NAD+ + Phosphate in the cytosol. NADP phosphatase (EC 3.1.3.2, 3.1.3.-, 3.1.3.1), no gene assigned.
- D-Erythrose 4-phosphate + H2O + NAD+ <=> 4-Phospho-D-erythronate + 2 H+ + NADH in the cytosol. Erythrose 4-phosphate dehydrogenase (EC 1.2.1.72), encoded by epd or gapA.
- 4-Phospho-D-erythronate + NAD+ <=> H+ + NADH + 2-Oxo-3-hydroxy-4-phosphobutanoate in the cytosol. Erythronate 4-phosphate (4per) dehydrogenase (EC 1.1.1.290), encoded by pdxB.
- 5-amino-1-(5-phospho-D-ribosyl)imidazole + H2O + NAD+ => 4-Amino-2-methyl-5-phosphomethylpyrimidine + 2 Formate + 3 H+ + NADH in the cytosol. 4-amino-2-methyl-5-phosphomethylpyrimidine synthetase, encoded by thiC.
- FAD + H+ + NADPH => FADH2 + NADP+ in the cytosol. FAD reductase (EC 1.5.1.45, 1.5.1.30), encoded by cysJ and cysI.
- Reduced glutathione + H2O => Cys Gly + L-Glutamate in the periplasm. Glutathione hydralase (periplasmic) (EC 3.4.19.13), encoded by ggt.
- S-Adenosyl-L-methionine + Malonyl CoA => S-Adenosyl-L-homocysteine + Malonyl-CoA methyl ester in the cytosol. Malonyl-CoA methyltransferase, encoded by bioC.
- H+ + Malonyl-[acyl-carrier protein] + Malonyl-CoA methyl ester => CO2 + CoA + 3-Oxo-glutaryl-[acyl-carrier protein] methyl ester in the cytosol. 3-Oxo-glutaryl-[ACP] methyl ester synthase, encoded by fabH.
- H+ + NADPH + 3-Oxo-glutaryl-[acyl-carrier protein] methyl ester => 3-Hydroxyglutaryl-[acyl-carrier protein] methyl ester + NADP+ in the cytosol. 3-Oxo-glutaryl-[ACP] methyl ester reductase, encoded by fabG.
- 3-Hydroxyglutaryl-[acyl-carrier protein] methyl ester => Enoylglutaryl-[acyl-carrier protein] methyl ester + H2O in the cytosol. 3-Oxo-glutaryl-[ACP] methyl ester dehydratase (EC 4.2.1.59), encoded by fabZ.
- Enoylglutaryl-[acyl-carrier protein] methyl ester + H+ + NADPH => Glutaryl-[acyl-carrier protein] methyl ester + NADP+ in the cytosol. Enoylglutaryl-[ACP] methyl ester reductase (EC 1.3.1.10), encoded by fabI.
- Glutaryl-[acyl-carrier protein] methyl ester + H+ + Malonyl-[acyl-carrier protein] => Acyl carrier protein + CO2 + 3-Oxo-pimeloyl-[acyl-carrier protein] methyl ester in the cytosol. 3-Oxo-pimeloyl-[ACP] methyl ester synthase, encoded by fabB.
- H+ + NADPH + 3-Oxo-pimeloyl-[acyl-carrier protein] methyl ester => 3-Hydroxypimeloyl-[acyl-carrier protein] methyl ester + NADP+ in the cytosol. 3-Oxo-pimeloyl-[ACP] methyl ester reductase, encoded by fabG.
- 3-Hydroxypimeloyl-[acyl-carrier protein] methyl ester => Enoylpimeloyl-[acyl-carrier protein] methyl ester + H2O in the cytosol. 3-Oxo-pimeloyl-[ACP] methyl ester dehydratase (EC 4.2.1.59), encoded by fabZ.
- Enoylpimeloyl-[acyl-carrier protein] methyl ester + H+ + NADPH => NADP+ + Pimeloyl-[acyl-carrier protein] methyl ester in the cytosol. Enoylpimeloyl-[ACP] methyl ester reductase (EC 1.3.1.10), encoded by fabI.
- H2O + Pimeloyl-[acyl-carrier protein] methyl ester => Methanol + Pimeloyl-[acyl-carrier protein] in the cytosol. Pimeloyl-[ACP] methyl ester esterase (EC 3.1.1.85), encoded by bioH.
- GTP + H2O => Cyclic pyranopterin monophosphate + Diphosphate in the cytosol. Cyclic pyranopterin monophosphate synthase (EC 4.1.99.18), encoded by moaC and moaA.
- H+ + Octanoyl-ACP (n-C8:0ACP) => Acyl carrier protein + Octanoate (protein bound) in the cytosol. Lipoyl(octanoyl) transferase, encoded by lipB.
- ATP + Lipoate => Lipoyl-AMP + Diphosphate in the cytosol. Lipoate-ATP adenylate transferase (EC 6.3.1.20, 2.7.7.63), encoded by lplA.
- Lipoyl-AMP => AMP + Lipoate (protein bound) in the cytosol. Lipoyl-adenylate protein ligase, encoded by lplA.
- S-Adenosyl-L-methionine + NADPH + L-Tyrosine => P-Cresol + 5'-Deoxyadenosine + Dehydroglycine + H+ + L-Methionine + NADP+ in the cytosol. Tyrosine lyase (EC 4.1.99.19), encoded by thiG.
- S-Adenosyl-L-methionine + Prephenate => Carboxy-S-adenosyl-L-methionine + H2O + Phenylpyruvate in the cytosol. Carboxy-S-adenosyl-L-methionine synthase, encoded by cmoA.
- 4-Hydroxy-L-threonine + ATP => ADP + H+ + O-Phospho-4-hydroxy-L-threonine in the cytosol. 4-Hydroxy-L-threonine kinase (EC 2.7.1), encoded by thrB.
- FMN + H2O => Phosphate + Riboflavin in the periplasm. Acid phosphatase (FMN), encoded by phoA.
- ATP + H+ + Octanoate (n-C8:0) => AMP + Octanoate (protein bound) + Diphosphate in the cytosol. Octanoate non-lipoylated apo domain ligase, encoded by lplA.

Subsystem: Cofactor and Prosthetic Group Biosynthesis